Lactobacillus equigenerosi strain NRIC 0697 (Tjmoutinho/Lactobacillus): Retinol metabolism
Organism: Limosilactobacillus equigenerosi
4 reactions and 4 genes.
The model file names no subsystems; reactions are grouped by the subsystem or pathway that their identifiers have in BiGG, VMH, KEGG or MetaCyc, so a group may be only a fragment of its pathway.

1. Palmitoyl-CoA:retinol O-acyltransferase (rxn01701_c), EC 2.3.1.76
   Palmitoyl-CoA + Retinol ⇌ CoA + Retinol palmitate  (cytosol)
   Genes: 417373_._4_._peg_._309

2. Acyl-CoA:retinol O-acyltransferase (rxn06160_c), EC 2.3.1.76
   Retinol + Acyl-CoA ⇌ CoA + H+ + Retinyl ester  (cytosol)
   Genes: 417373_._4_._peg_._309

3. Retinol:NAD+ oxidoreductase (rxn01530_c), EC 1.1.1.1, 1.1.1.105
   NAD + Retinol ⇌ NADH + H+ + Retinal  (cytosol)
   Genes: 417373_._4_._peg_._167 or 417373_._4_._peg_._412 or 417373_._4_._peg_._932

4. Palmitoyl-CoA:retinol O-acyltransferase (rxn11892_c), EC 2.3.1.76
   Palmitoyl-CoA + 11-cis-Retinol ⇌ CoA + 11-cis-Retinyl palmitate  (cytosol)
   Genes: 417373_._4_._peg_._309

Genes: 417373_._4_._peg_._309, 417373_._4_._peg_._167, 417373_._4_._peg_._412, 417373_._4_._peg_._932